One subsystem of reduced_model_S11 (LewisLabUCSD/iCHO3K), a genome-scale metabolic model of an organism or community that the file does not name: 33 reactions and 38 genes.

1. 3-Hydroxy-L-tyrosine carboxy-lyase, EC 4.1.1.28
   H+ + 3,4-dihydroxy-l-phenylalanine; L-Dopa => co2 + dopaminium(1+)  (cytosol)
   Genes: Ddc

2. 4-(2-Aminoethyl)-1,2-benzenediol:oxygen oxidoreductase(deaminating)(flavin-containing), EC 1.4.3.21, 1.4.3.4, 1.4.9.2
   h2o + o2 + dopaminium(1+) => ammonium + hydrogen peroxide + 3,4-dihydroxyphenylacetaldehyde  (cytosol)
   Genes: Aoc3 or LOC100771382 or Aoc2 or Maob or LOC100760815

3. 3,4-Dihydroxyphenylacetaldehyde:NAD+ oxidoreductase
   h2o + NAD+ + 3,4-dihydroxyphenylacetaldehyde => 2 H+ + NADH + 3-4-dihydroxyphenylacetate  (cytosol)
   Genes: Aldh1a3 or Aldh3b2 or LOC100756470 or LOC100757371 or LOC100755596

4. 3,4-Dihydroxyphenylacetate:amet O-methyltransferase, EC 2.1.1.6
   s-adenosyl-l-methionine + 3-4-dihydroxyphenylacetate => H+ + s-adenosyl-l-homocysteine + homovanillate  (cytosol)
   Genes: Comt

5. 3-Methoxy-4-hydroxyphenylacetaldehyde:NAD+ oxidoreductase, EC 1.2.1.5
   h2o + NAD+ + 3-methoxy-4-hydroxyphenylacetaldehyde <=> 2 H+ + NADH + homovanillate  (cytosol)
   Genes: Aldh1a3 or Aldh3b2 or LOC100756470 or LOC100757371 or LOC100755596

6. dopamine beta-monooxygenase, EC 1.14.17.1
   H+ + o2 + dopaminium(1+) + l-ascorbate => h2o + norepinephrine + dehydroascorbate  (cytosol)
   Genes: Moxd1 or Dbh

7. noradrenaline N-methyltransferase, EC 2.1.1.28
   s-adenosyl-l-methionine + norepinephrine => H+ + s-adenosyl-l-homocysteine + adrenaline  (cytosol)
   Genes: Pnmt

8. 4-[(1R)-1-Hydroxy-2-(methylamino)ethyl]-1,2-benzenediol:oxygen oxidoreductase(deaminating)(flavin-containing), EC 1.4.3.4
   h2o + o2 + adrenaline => hydrogen peroxide + methylamine + 3,4-dihydroxymandelaldehyde  (cytosol)
   Genes: LOC100760815 or Maob

9. 3,4-Dihydroxyphenylethyleneglycol:NAD+ oxidoreductase, EC 1.1.1.1
   H+ + NADH + 3,4-dihydroxymandelaldehyde <=> NAD+ + 3,4-dihydroxyphenylethyleneglycol  (cytosol)
   Genes: LOC100760081 or LOC100767633 or Adh5 or LOC100759594 or LOC100767061 or Adh7

10. 3,4-Dihydroxymandelaldehyde:NADP+ oxidoreductase, EC 1.2.1.5
   h2o + NADP+ + 3,4-dihydroxymandelaldehyde <=> 2 H+ + NADPH + 3,4-dihydroxymandelate  (cytosol)
   Genes: Aldh3b2 or LOC100755596 or LOC100756470 or LOC100757371

11. Methylamine oxidase, EC 1.4.3.21, 1.4.3.6
   h2o + o2 + methylamine => ammonium + hydrogen peroxide + formaldehyde  (cytosol)
   Genes: Aoc3 or LOC100763954 or Aoc2 or LOC100771382

12. formaldehyde dehydrogenase, EC 1.1.1.284, 1.2.1.1
   NAD+ + reduced glutathione + formaldehyde <=> H+ + NADH + s-formylglutathione  (cytosol)
   Genes: Adh5

13. S-Formylglutathione hydralase
   h2o + s-formylglutathione => H+ + reduced glutathione + formate  (cytosol)
   Genes: Esd

14. RE1916
   reduced glutathione + l-dopaquinone <=> 5-s-glutathionyl-l-dopa  (cytosol)
   Genes: LOC100750644

15. RE2296
   reduced glutathione + dopamine o-quinone <=> 5-s-glutathionyl-dopamine  (cytosol)
   Genes: LOC100750644

16. S-Adenosyl-L-methionine:catechol O-methyltransferase, EC 2.1.1.6
   s-adenosyl-l-methionine + norepinephrine => H+ + s-adenosyl-l-homocysteine + l-normetanephrine  (cytosol)
   Genes: Comt or Comtd1

17. monoamine oxidase (L-Normetanephrine), EC 1.4.3.4
   h2o + o2 + l-normetanephrine => ammonium + hydrogen peroxide + 3-methoxy-4-hydroxyphenylglycolaldehyde  (cytosol)
   Genes: LOC100760815 or Maob

18. 3-Methoxy-4-hydroxyphenylglycolaldehyde:NAD+ oxidoreductase, EC 1.2.1.5
   h2o + NAD+ + 3-methoxy-4-hydroxyphenylglycolaldehyde => 2 H+ + NADH + 3-methoxy-4-hydroxymandelate  (cytosol)
   Genes: Aldh1a3 or Aldh3b2 or LOC100756470 or LOC100757371 or LOC100755596

19. Dopamine:amet O-methyltransferase, EC 2.1.1.6
   s-adenosyl-l-methionine + dopaminium(1+) => H+ + s-adenosyl-l-homocysteine + 3-methoxytyramine  (cytosol)
   Genes: Comt

20. 3-Methoxytyramine:oxygen oxidoreductase (deaminating), EC 1.4.3.4
   h2o + o2 + 3-methoxytyramine => ammonium + hydrogen peroxide + 3-methoxy-4-hydroxyphenylacetaldehyde  (cytosol)
   Genes: LOC100760815 or Maob

21. RE3095
   hydrogen peroxide + dopaminium(1+) <=> 2 h2o + dopamine o-quinone  (cytosol)
   Genes: Tpo or Prdx6

22. Dopamine 4-O-Glucuronidation
   udp-d-glucuronate + dopaminium(1+) => H+ + udp c9h11n2o12p2 + dopamine-4-o-glucuronide  (cytosol)
   Genes: (Chpf and Chsy1) or Chsy3 or Csgalnact2 or Csgalnact1

23. Dopamine 3-O-Glucuronidation
   udp-d-glucuronate + dopaminium(1+) => H+ + udp c9h11n2o12p2 + dopamine-3-o-glucuronide  (cytosol)
   Genes: (Chsy1 and Chpf) or (Chsy3 and Chpf) or Csgalnact1 or Csgalnact2

24. Gamma-Glutamyltransferase
   h2o + 5-s-glutathionyl-l-dopa <=> l-glutamate(1-) + 5-s-cysteinylglycine dopa  (extracellular space)
   Genes: Ggt5

25. 5, 6-Dihydroxyindole:Oxygen Oxidoreductase
   o2 + 2 5,6-Dihydroxyindole => 2 h2o + 2 indole-5,6-quinone  (cytosol)
   Genes: LOC100752294

26. L-Tyrosine:Oxygen Oxidoreductase (Deaminating), EC 1.4.3.2
   h2o + o2 + l-tyrosine => ammonium + hydrogen peroxide + 3-(4-hydroxyphenyl)pyruvate  (cytosol)
   Genes: Il4i1

27. tyrosine transaminase, EC 2.6.1.1, 2.6.1.5, 2.6.1.57
   2-oxoglutarate + l-tyrosine <=> l-glutamate(1-) + 3-(4-hydroxyphenyl)pyruvate  (cytosol)
   Genes: Got1 or Tat

28. tyrosine transaminase, mitochondrial
   2-oxoglutarate + l-tyrosine <=> l-glutamate(1-) + 3-(4-hydroxyphenyl)pyruvate  (mitochondrion)
   Genes: Tat or Got2

29. Iodide:hydrogen-peroxide oxidoreductase 2, EC 1.11.1.8
   3-iodo-l-tyrosine + iodine c => H+ + iodide + 3,5-diiodo-l-tyrosine  (cytosol)
   Genes: Tpo

30. Iodide:hydrogen-peroxide oxidoreductase 3, EC 1.11.1.8
   hydrogen peroxide + 3-iodo-l-tyrosine + 3,5-diiodo-l-tyrosine => 2 h2o + 2-aminoacrylate + triiodothyronine  (cytosol)
   Genes: Tpo

31. Iodide:hydrogen-peroxide oxidoreductase 4, EC 1.11.1.8
   hydrogen peroxide + 2 3,5-diiodo-l-tyrosine => 2 h2o + 2-aminoacrylate + l-thyroxine  (cytosol)
   Genes: Tpo

32. thyroid peroxidase, EC 1.11.1.8
   2 H+ + hydrogen peroxide + 2 iodide => 2 h2o + iodine c  (cytosol)
   Genes: Tpo

33. Iodide:hydrogen-peroxide oxidoreductase, EC 1.11.1.8
   l-tyrosine + iodine c => H+ + iodide + 3-iodo-l-tyrosine  (cytosol)
   Genes: Tpo

Genes: LOC100760081, LOC100767633, Adh5, LOC100759594, LOC100767061, Adh7, Comt, Aldh1a3, Aldh3b2, LOC100756470, LOC100757371, LOC100755596, Ddc, LOC100760815, Maob, Aoc3, LOC100771382, Aoc2, Moxd1, Dbh, Ggt5, Tpo, LOC100763954, Pnmt, LOC100750644, Prdx6, Comtd1, Esd, LOC100752294, Il4i1, Got1, Tat, Got2, Chpf, Chsy1, Chsy3, Csgalnact2, Csgalnact1

Subsystem: TYROSINE METABOLISM